A KEGG organism pathway
Organism: Pseudomonas aeruginosa PAO1 (Prokaryotes > Bacteria > other Gammaproteobacteria > Pseudomonas) (part 9 of 10)
Projected from a reference pathway through KEGG orthologs, so not all of it need apply to this organism.

[Further reactions]
Nicotinate D-ribonucleotide <=> Deamino-NAD+. Deamino-NAD+ + H2O <=> AMP + Nicotinate D-ribonucleotide (R03004, EC 3.6.1.22, 3.6.1.9). Catalysed by NAD+ diphosphatase: PA1823; nucleoside triphosphate diphosphatase: PA0935.
Nicotinate D-ribonucleotide <=> Nicotinate D-ribonucleoside. Nicotinate D-ribonucleotide + H2O <=> Nicotinate D-ribonucleoside + Orthophosphate (R03346, EC 3.1.3.5). Catalysed by 5'/3'-nucleotidase: surE.
NAD+ <=> NADP+. ATP + NAD+ <=> ADP + NADP+ (R00104, EC 2.7.1.23). Catalysed by NAD+ kinase: PA3088.
NAD+ <=> NADP+. NADPH + NAD+ <=> NADP+ + NADH (R00112, EC 1.6.1.1). Catalysed by NAD(P) transhydrogenase: sth (PA2991).
NAD+ <=> Nicotinamide. NAD+ + Histone N6-acetyl-L-lysine + H2O <=> Nicotinamide + Histone-L-lysine + O-Acetyl-ADP-ribose + H+ (R10633, EC 2.3.1.286). Catalysed by NAD-dependent protein deacetylase/lipoamidase: PA1125, PA1197.
NAD+ <=> Nicotinamide. NAD+ + Protein N6-acetyl-L-lysine + H2O <=> Nicotinamide + Protein lysine + O-Acetyl-ADP-ribose + H+ (R10634, EC 2.3.1.286). Catalysed by NAD-dependent protein deacetylase/lipoamidase: PA1125, PA1197.
NAD+ <=> NADP+. NADPH + NAD+ + H+ <=> NADP+ + NADH + H+ (R13176, EC 7.1.1.1). Catalysed by proton-translocating NAD(P)+ transhydrogenase subunit alpha: pntAA (PA0195), pntAB (PA0195.1); proton-translocating NAD(P)+ transhydrogenase subunit beta: pntB (PA0196).
dGDP <=> dGTP. dGTP + Pyruvate <=> dGDP + Phosphoenolpyruvate (R01858, EC 2.7.1.40). Catalysed by pyruvate kinase: pykF, pykA.
dGDP <=> dGMP. ATP + dGMP <=> ADP + dGDP (R02090, EC 2.7.4.8). Catalysed by guanylate kinase: gmk.
dCDP <=> dCMP. ATP + dCMP <=> ADP + dCDP (R01665, EC 2.7.4.25). Catalysed by CMP/dCMP kinase: cmk.
4-Methyl-2-oxopentanoate <=> L-Leucine. L-Leucine + H2O + NAD+ <=> 4-Methyl-2-oxopentanoate + Ammonia + NADH + H+ (R01088, EC 1.4.1.9). Catalysed by leucine dehydrogenase: ldh.
Links Enzyme N6-(lipoyl)lysine + 4-Methyl-2-oxopentanoate and [Dihydrolipoyllysine-residue (2-methylpropanoyl)transferase] S-(3-methylbutanoyl)dihydrolipoyllysine. 4-Methyl-2-oxopentanoate + Enzyme N6-(lipoyl)lysine <=> [Dihydrolipoyllysine-residue (2-methylpropanoyl)transferase] S-(3-methylbutanoyl)dihydrolipoyllysine + CO2 (R01702, EC 1.2.4.4). Catalysed by 2-oxoisovalerate dehydrogenase E1 component subunit alpha: bkdA1, PA3417; 2-oxoisovalerate dehydrogenase E1 component subunit beta: bkdA2, PA3416.
GDP-mannose <=> GDP-D-mannuronate. GDP-mannose + H2O + 2 NAD+ <=> GDP-D-mannuronate + 2 NADH + 2 H+ (R00880, EC 1.1.1.132). Catalysed by GDP-mannose 6-dehydrogenase: algD (PA3540).
GDP-D-mannuronate <=> (beta-D-Mannuronate)n. GDP-D-mannuronate + (beta-D-Mannuronate)n <=> (beta-D-Mannuronate)n + GDP (R08692, EC 2.4.1.33). Catalysed by mannuronan synthase: alg8 (PA3541); mannuronan synthase: alg44 (PA3542).
(beta-D-Mannuronate)n <=> (Alginate)n (R08693, EC 5.1.3.37). Catalysed by mannuronan 5-epimerase: algG (PA3545).
(Alginate)n <=> Oligouronide with 4-deoxy-alpha-L-erythro-hex-4-enopyranuronosyl group (R03706, EC 4.2.2.3). Catalysed by poly(beta-D-mannuronate) lyase: algL (PA3547).
L-Alanine <=> D-Alanine (R00401, EC 5.1.1.1). Catalysed by alanine racemase: alr (PA4930), dadX (PA5302).
(1R,6S)-1,6-Dihydroxycyclohexa-2,4-diene-1-carboxylate <=> Benzoate. Benzoate + NADPH + H+ + Oxygen <=> (1R,6S)-1,6-Dihydroxycyclohexa-2,4-diene-1-carboxylate + NADP+ (R05622, EC 1.14.12.10). Catalysed by benzoate/toluate 1,2-dioxygenase subunit alpha: xylX; benzoate/toluate 1,2-dioxygenase subunit beta: xylY; benzoate/toluate 1,2-dioxygenase reductase component: xylZ.
Formate <=> CO2. Formate + NAD+ <=> H+ + CO2 + NADH (R00519, EC 1.17.1.9). Catalysed by formate dehydrogenase major subunit: fdnG (PA4812); formate dehydrogenase iron-sulfur subunit: fdnH (PA4811); formate dehydrogenase subunit gamma: fdnI (PA4810).
Formyl-CoA + Oxalate <=> Oxalyl-CoA + Formate. Formyl-CoA + Oxalate <=> Formate + Oxalyl-CoA (R07290, EC 2.8.3.16). Catalysed by formyl-CoA transferase: PA3733.
L-Citrulline <=> L-Arginine. L-Arginine + H2O <=> L-Citrulline + Ammonia (R00552, EC 3.5.3.6). Catalysed by arginine deiminase: arcA (PA5171).
4-Guanidinobutanamide <=> 4-Guanidinobutanoate. 4-Guanidinobutanamide + H2O <=> 4-Guanidinobutanoate + Ammonia (R03180, EC 3.5.1.4). Catalysed by amidase: PA0202, PA0704, amiE, PA4163, PA4342.
4-Guanidinobutanoate <=> 4-Aminobutanoate. 4-Guanidinobutanoate + H2O <=> 4-Aminobutanoate + Urea (R01990, EC 3.5.3.7). Catalysed by guanidinobutyrase: gbuA (PA1421).
5-Guanidino-2-oxopentanoate <=> 4-Guanidinobutanal. 5-Guanidino-2-oxopentanoate <=> 4-Guanidinobutanal + CO2 (R03178, EC 4.1.1.75). Catalysed by 5-guanidino-2-oxopentanoate decarboxylase: aruI (PA4977).
4-Guanidinobutanal <=> 4-Guanidinobutanoate. 4-Guanidinobutanal + NAD+ + H2O <=> 4-Guanidinobutanoate + NADH + H+ (R03177, EC 1.2.1.54). Catalysed by 4-guanidinobutyraldehyde dehydrogenase / NAD-dependent aldehyde dehydrogenase: PA5312.
L-Arginine <=> 5-Guanidino-2-oxopentanoate. L-Arginine + Pyruvate <=> 5-Guanidino-2-oxopentanoate + L-Alanine (R08197, EC 2.6.1.84). Catalysed by arginine:pyruvate transaminase: aruH (PA4976).
Indole <=> L-Tryptophan. L-Serine + Indole <=> L-Tryptophan + H2O (R00674, EC 4.2.1.20). Catalysed by tryptophan synthase alpha chain: trpA; tryptophan synthase beta chain: trpB.
3-Dehydroshikimate <=> Shikimate. Shikimate + NAD+ <=> 3-Dehydroshikimate + NADH + H+ (R06847, EC 1.1.1.24). Catalysed by quinate/shikimate dehydrogenase (NAD+): PA0244.
Pyridoxal phosphate <=> Pyridoxamine phosphate. Pyridoxamine phosphate + H2O + Oxygen <=> Pyridoxal phosphate + Ammonia + Hydrogen peroxide (R00277, EC 1.4.3.5). Catalysed by pyridoxamine 5'-phosphate oxidase: pdxH.
Pyridoxamine phosphate <=> Pyridoxamine. ATP + Pyridoxamine <=> ADP + Pyridoxamine phosphate (R02493, EC 2.7.1.35). Catalysed by pyridoxine kinase: pdxY.
D-Glucono-1,5-lactone <=> D-Glucose. D-Glucose + Ubiquinone <=> D-Glucono-1,5-lactone + Ubiquinol (R06620, EC 1.1.5.2). Catalysed by quinoprotein glucose dehydrogenase: gcd (PA2290).
D-Gluconic acid <=> 6-Phospho-D-gluconate. ATP + D-Gluconic acid <=> ADP + 6-Phospho-D-gluconate (R01737, EC 2.7.1.12). Catalysed by gluconokinase: PA2321.
O-Phospho-L-serine <=> L-Cysteine. O-Phospho-L-serine + Hydrogen sulfide <=> L-Cysteine + Orthophosphate (R07274, EC 2.5.1.47). Catalysed by cysteine synthase: PA1061, PA2104, cysK.
Tryptamine <=> Indole-3-acetaldehyde. Tryptamine + H2O + Oxygen <=> Indole-3-acetaldehyde + Ammonia + Hydrogen peroxide (R02173, EC 1.4.3.4). Catalysed by monoamine oxidase: PA0421.
Thymine <=> Thymidine. Thymidine + Orthophosphate <=> Thymine + 2-Deoxy-D-ribose 1-phosphate (R01570, EC 2.4.2.2). Catalysed by purine/pyrimidine-nucleoside phosphorylase: PA1574.
dTTP <=> dTMP. dTTP + H2O <=> dTMP + Diphosphate (R11323, EC 3.6.1.9, 3.6.1.-). Catalysed by nucleoside triphosphate diphosphatase: PA0935; nucleoside triphosphate pyrophosphatase: PA4478.
dTMP <=> Thymine. dTMP + H2O <=> Thymine + 2-Deoxy-D-ribose 1-phosphate (R12956, EC 3.2.2.10). Catalysed by pyrimidine/purine-5'-nucleotide nucleosidase: PA4115.
Thymidine <=> dTMP. dTMP + H2O <=> Thymidine + Orthophosphate (R01569, EC 3.1.3.5). Catalysed by 5'/3'-nucleotidase: surE.
7,8-Diaminononanoate <=> 8-Amino-7-(carboxyamino)nonanoate. 7,8-Diaminononanoate + CO2 <=> 8-Amino-7-(carboxyamino)nonanoate (R12933, EC 6.3.3.3). Catalysed by dethiobiotin synthetase: bioD.
3-Hydroxypimeloyl-CoA <=> 3-Oxopimeloyl-CoA. 3-Hydroxypimeloyl-CoA + NAD+ <=> 3-Oxopimeloyl-CoA + NADH + H+ (R05305, EC 1.1.1.35). Catalysed by 3-hydroxyacyl-CoA dehydrogenase / enoyl-CoA hydratase / 3-hydroxybutyryl-CoA epimerase: PA1737; 3-hydroxyacyl-CoA dehydrogenase / enoyl-CoA hydratase / 3-hydroxybutyryl-CoA epimerase / enoyl-CoA isomerase: faoA.
3-Oxopimeloyl-CoA <=> Glutaryl-CoA. 3-Oxopimeloyl-CoA + CoA <=> Glutaryl-CoA + Acetyl-CoA (R05586, EC 2.3.1.16). Catalysed by acetyl-CoA acyltransferase: PA2940, foaB, PA3454.
Biotin <=> Biotinyl-5'-AMP. ATP + Biotin <=> Diphosphate + Biotinyl-5'-AMP (R01074, EC 6.3.4.15). Catalysed by BirA family transcriptional regulator, biotin operon repressor / biotin---[acetyl-CoA-carboxylase] ligase: birA (PA4280).
Biotinyl-5'-AMP <=> Holo-[carboxylase]. Biotinyl-5'-AMP + Apo-[carboxylase] <=> AMP + Holo-[carboxylase] (R05145, EC 6.3.4.15). Catalysed by BirA family transcriptional regulator, biotin operon repressor / biotin---[acetyl-CoA-carboxylase] ligase: birA.
(S)-Ureidoglycine <=> (S)-Ureidoglycolate. (S)-Ureidoglycine + H2O <=> (S)-Ureidoglycolate + Ammonia (R05554, EC 3.5.3.26). Catalysed by (S)-ureidoglycine aminohydrolase: PA1140.
(S)-Ureidoglycolate <=> Urea. (S)-Ureidoglycolate <=> Glyoxylate + Urea (R00776, EC 4.3.2.3). Catalysed by ureidoglycolate lyase: PA1514.
Urea <=> Urea-1-carboxylate. ATP + Urea + HCO3- <=> ADP + Orthophosphate + Urea-1-carboxylate (R00774, EC 6.3.4.6). Catalysed by urea/guanidine carboxylase: PA0495.
Urea <=> HCO3-. Urea + 2 H2O <=> HCO3- + 2 Ammonia (R13420, EC 3.5.1.5). Catalysed by urease subunit alpha: ureC (PA4868); urease subunit beta: ureB (PA4867); urease subunit gamma: ureA (PA4865).
HCO3- <=> CO2. HCO3- + H+ <=> CO2 + H2O (R10092, EC 4.2.1.1). Catalysed by carbonic anhydrase: PA0102, cynT (PA2053), PA4676.
alpha-Maltose 1-phosphate <=> Amylose. alpha-Maltose 1-phosphate + Amylose(n) <=> Orthophosphate + Amylose(n+2) (R09994, EC 2.4.99.16). Catalysed by starch synthase (maltosyl-transferring): PA2151.
Starch <=> Dextrin. Starch <=> Dextrin + Maltose (R02112, EC 3.2.1.1). Catalysed by maltose alpha-D-glucosyltransferase / alpha-amylase: PA2152.
Maltodextrin <=> Maltose. Maltodextrin + H2O <=> Maltose (R11262, EC 3.2.1.1). Catalysed by maltose alpha-D-glucosyltransferase / alpha-amylase: PA2152.
Maltose <=> alpha,alpha-Trehalose (R01557, EC 5.4.99.16). Catalysed by maltose alpha-D-glucosyltransferase / alpha-amylase: PA2152.
Maltose <=> D-Glucose. Amylose + n D-Glucose <=> n Maltose (R05196, EC 2.4.1.25). Catalysed by 4-alpha-glucanotransferase: PA2163.
S-Adenosyl-L-homocysteine <=> S-Inosyl-L-homocysteine. S-Adenosyl-L-homocysteine + H2O <=> S-Inosyl-L-homocysteine + Ammonia (R00193, EC 3.5.4.28). Catalysed by 5-methylthioadenosine/S-adenosylhomocysteine deaminase: PA3170.
Tetrahydrobiopterin <=> 4a-Hydroxytetrahydrobiopterin. L-Phenylalanine + Tetrahydrobiopterin + Oxygen <=> L-Tyrosine + 4a-Hydroxytetrahydrobiopterin (R07211, EC 1.14.16.1). Catalysed by phenylalanine-4-hydroxylase: phhA.
4a-Hydroxytetrahydrobiopterin <=> Dihydrobiopterin. 4a-Hydroxytetrahydrobiopterin <=> Dihydrobiopterin + H2O (R04734, EC 4.2.1.96). Catalysed by 4a-hydroxytetrahydrobiopterin dehydratase: phhB (PA0871).
Tetrahydrobiopterin <=> 7,8-Dihydrobiopterin. Tetrahydrobiopterin + NADP+ <=> 7,8-Dihydrobiopterin + NADPH + H+ (R11765, EC 1.5.1.3). Catalysed by dihydrofolate reductase: folA.
O-Acetyl-L-serine <=> S-Sulfo-L-cysteine. O-Acetyl-L-serine + Thiosulfate <=> S-Sulfo-L-cysteine + Acetate (R03132, EC 2.5.1.144). Catalysed by S-sulfo-L-cysteine synthase (O-acetyl-L-serine-dependent): cysM (PA0932).
Naringenin <=> Naringenin 7-O-beta-D-glucoside. Naringenin 7-O-beta-D-glucoside + H2O <=> Naringenin + beta-D-Glucose (R13081, EC 3.2.1.21). Catalysed by beta-glucosidase: bglX.
Tyramine <=> 4-Hydroxyphenylacetaldehyde. Tyramine + H2O + Oxygen <=> 4-Hydroxyphenylacetaldehyde + Ammonia + Hydrogen peroxide (R02382, EC 1.4.3.4). Catalysed by monoamine oxidase: PA0421.
(S)-4-Hydroxymandelonitrile <=> Dhurrin. Dhurrin + H2O <=> (S)-4-Hydroxymandelonitrile + beta-D-Glucose (R10035, EC 3.2.1.21). Catalysed by beta-glucosidase: bglX.
Sphinganine <=> Dihydroceramide. Dihydroceramide + H2O <=> Fatty acid + Sphinganine (R06518, EC 3.5.1.23). Catalysed by neutral ceramidase: PA0845.
Phytosphingosine <=> Phytoceramide. Phytoceramide + H2O <=> Fatty acid + Phytosphingosine (R06528, EC 3.5.1.23). Catalysed by neutral ceramidase: PA0845.
Galactosylceramide <=> Sulfatide. Sulfatide + H2O <=> Galactosylceramide + Sulfate (R04856, EC 3.1.6.1). Catalysed by arylsulfatase: atsA (PA0183).
Reduced FMN <=> FMN. Reduced FMN + NADP+ <=> FMN + NADPH + H+ (R05706, EC 1.5.1.38). Catalysed by FMN reductase: msuE, PA3446.
Reduced FMN <=> Dimethylbenzimidazole. Reduced FMN + Oxygen <=> Dimethylbenzimidazole + D-Erythrose 4-phosphate + H2O (R09083, EC 1.13.11.79). Catalysed by 5,6-dimethylbenzimidazole synthase: PA1274.
Reduced FMN <=> Prenylated FMNH2. Dimethylallyl phosphate + Reduced FMN <=> Prenylated FMNH2 + Orthophosphate (R11225, EC 2.5.1.129). Catalysed by flavin prenyltransferase: PA4019.
2-Hydroxyhepta-2,4-dienedioate <=> 2,4-Dihydroxyhept-2-enedioate. 2-Hydroxyhepta-2,4-dienedioate + H2O <=> 2,4-Dihydroxyhept-2-enedioate (R06897, EC 4.2.1.-). Catalysed by 2-oxo-hept-3-ene-1,7-dioate hydratase: hpcG (PA4127).
2-Oxohept-3-enedioate <=> 2,4-Dihydroxyhept-2-enedioate. 2-Oxohept-3-enedioate + H2O <=> 2,4-Dihydroxyhept-2-enedioate (R04132, EC 4.2.1.-). Catalysed by 2-oxo-hept-3-ene-1,7-dioate hydratase: hpcG.
Formaldehyde <=> Formate. Formaldehyde + NAD+ + H2O <=> Formate + NADH + H+ (R00604, EC 1.2.1.46). Catalysed by glutathione-independent formaldehyde dehydrogenase: fdhA (PA5421).
S-(Hydroxymethyl)glutathione <=> S-Formylglutathione. S-(Hydroxymethyl)glutathione + NAD+ <=> S-Formylglutathione + NADH + H+ (R06983, EC 1.1.1.284). Catalysed by S-(hydroxymethyl)glutathione dehydrogenase / alcohol dehydrogenase: adhC.
S-Formylglutathione <=> Formate. S-Formylglutathione + H2O <=> Formate + Glutathione (R00527, EC 3.1.2.12). Catalysed by S-formylglutathione hydrolase: PA3628.
Molybdoenzyme molybdenum cofactor <=> Guanylyl molybdenum cofactor. Molybdoenzyme molybdenum cofactor + GTP <=> Guanylyl molybdenum cofactor + Diphosphate (R11581, EC 2.7.7.77). Catalysed by molybdenum cofactor guanylyltransferase: mobA (PA3030).
Dopamine <=> 3,4-Dihydroxyphenylacetaldehyde. Dopamine + H2O + Oxygen <=> 3,4-Dihydroxyphenylacetaldehyde + Ammonia + Hydrogen peroxide (R04300, EC 1.4.3.4). Catalysed by monoamine oxidase: PA0421.
3-Methoxytyramine <=> 3-Methoxy-4-hydroxyphenylacetaldehyde. 3-Methoxytyramine + H2O + Oxygen <=> 3-Methoxy-4-hydroxyphenylacetaldehyde + Hydrogen peroxide + Ammonia (R04890, EC 1.4.3.4). Catalysed by monoamine oxidase: PA0421.
5-Oxoproline <=> L-Glutamate. ATP + 5-Oxoproline + 2 H2O <=> ADP + Orthophosphate + L-Glutamate (R00251, EC 3.5.2.9). Catalysed by 5-oxoprolinase (ATP-hydrolysing) subunit A: PA0492, PA2112, PA4511; 5-oxoprolinase (ATP-hydrolysing) subunit B: PA2111, PA4510; 5-oxoprolinase (ATP-hydrolysing) subunit C: PA2110, PA4509.
UDP-2,3-diacetamido-2,3-dideoxy-alpha-D-mannuronate <=> UDP-2,3-dideoxy-2-acetamido-3-acetamidino-alpha-D-mannuronic acid (R12586). Catalysed by aminotransferase: wbpG (PA3150).
Propanoate <=> Propanoyl-CoA. ATP + Propanoate + CoA <=> ADP + Orthophosphate + Propanoyl-CoA (R00920, EC 6.2.1.13). Catalysed by acetate---CoA ligase (ADP-forming): pauA, PA4978.
Propanoate <=> Propanoyl-CoA. ATP + Propanoate + CoA <=> AMP + Diphosphate + Propanoyl-CoA (R00925, EC 6.2.1.1, 6.2.1.17). Catalysed by acetyl-CoA synthetase: acsA, PA2555, acsB; propionyl-CoA synthetase: PA3568.
Propanoate <=> Propanoyl phosphate. ATP + Propanoate <=> ADP + Propanoyl phosphate (R01353, EC 2.7.2.1). Catalysed by acetate kinase: ackA.
myo-Inositol 4-phosphate <=> myo-Inositol. myo-Inositol 4-phosphate + H2O <=> myo-Inositol + Orthophosphate (R01186, EC 3.1.3.25). Catalysed by myo-inositol-1(or 4)-monophosphatase: PA3818.
Agmatine <=> N-Carbamoylputrescine. Agmatine + H2O <=> N-Carbamoylputrescine + Ammonia (R01416, EC 3.5.3.12). Catalysed by agmatine deiminase: aguA (PA0292).
N-Carbamoylputrescine <=> Putrescine. N-Carbamoylputrescine + H2O <=> Putrescine + CO2 + Ammonia (R01152, EC 3.5.1.53). Catalysed by N-carbamoylputrescine amidase: aguB (PA0293).
4-Aminobutyraldehyde <=> 4-Aminobutanoate. 4-Aminobutyraldehyde + NADP+ + H2O <=> 4-Aminobutanoate + NADPH + H+ (R01986, EC 1.2.1.3). Catalysed by aldehyde dehydrogenase (NAD+): PA1027, PA4899.
4-Aminobutyraldehyde <=> 4-Aminobutanoate. 4-Aminobutyraldehyde + NAD+ + H2O <=> 4-Aminobutanoate + NADH + H+ (R02549, EC 1.2.1.3, 1.2.1.-). Catalysed by aldehyde dehydrogenase (NAD+): PA1027, PA4899; 4-guanidinobutyraldehyde dehydrogenase / NAD-dependent aldehyde dehydrogenase: PA5312.
Putrescine <=> N-Acetylputrescine. Acetyl-CoA + Putrescine <=> CoA + N-Acetylputrescine (R01154, EC 2.3.1.57). Catalysed by diamine N-acetyltransferase: PA4114.
Putrescine <=> 4-Aminobutyraldehyde. Putrescine + Pyruvate <=> 4-Aminobutyraldehyde + L-Alanine (R08714, EC 2.6.1.113). Catalysed by putrescine---pyruvate transaminase: PA0221, spuC (PA0299).
Spermidine <=> 1,3-Diaminopropane + 4-Aminobutyraldehyde. Spermidine + Oxygen + H2O <=> 1,3-Diaminopropane + 4-Aminobutyraldehyde + Hydrogen peroxide (R01914, EC 1.5.99.6). Catalysed by spermidine dehydrogenase: spdH (PA3713).
Spermidine <=> 1,3-Diaminopropane + 4-Aminobutyraldehyde. Spermidine + Acceptor + H2O <=> 1,3-Diaminopropane + 4-Aminobutyraldehyde + Reduced acceptor (R01915, EC 1.5.99.6). Catalysed by spermidine dehydrogenase: spdH.
5-Hydroxy-N-formylkynurenine <=> 5-Hydroxykynurenine. 5-Hydroxy-N-formylkynurenine + H2O <=> 5-Hydroxykynurenine + Formate (R04911, EC 3.5.1.9). Catalysed by arylformamidase: kynB.
L-Noradrenaline <=> 3,4-Dihydroxymandelaldehyde. L-Noradrenaline + H2O + Oxygen <=> 3,4-Dihydroxymandelaldehyde + Ammonia + Hydrogen peroxide (R02532, EC 1.4.3.4). Catalysed by monoamine oxidase: PA0421.
3,4-Dihydroxymandelaldehyde <=> L-Adrenaline. L-Adrenaline + H2O + Oxygen <=> 3,4-Dihydroxymandelaldehyde + Methylamine + Hydrogen peroxide (R02919, EC 1.4.3.4). Catalysed by monoamine oxidase: PA0421.
L-Metanephrine <=> 3-Methoxy-4-hydroxyphenylglycolaldehyde. L-Metanephrine + H2O + Oxygen <=> 3-Methoxy-4-hydroxyphenylglycolaldehyde + Hydrogen peroxide + Methylamine (R04894, EC 1.4.3.4). Catalysed by monoamine oxidase: PA0421.
3,4-Dihydroxymandelaldehyde <=> 3,4-Dihydroxyphenylethyleneglycol. 3,4-Dihydroxyphenylethyleneglycol + NAD+ <=> 3,4-Dihydroxymandelaldehyde + NADH + H+ (R04880, EC 1.1.1.1). Catalysed by S-(hydroxymethyl)glutathione dehydrogenase / alcohol dehydrogenase: adhC; alcohol dehydrogenase, propanol-preferring: adhA.
L-Normetanephrine <=> 3-Methoxy-4-hydroxyphenylglycolaldehyde. L-Normetanephrine + H2O + Oxygen <=> 3-Methoxy-4-hydroxyphenylglycolaldehyde + Ammonia + Hydrogen peroxide (R04893, EC 1.4.3.4). Catalysed by monoamine oxidase: PA0421.
Creatinine <=> N-Methylhydantoin. Creatinine + H2O <=> N-Methylhydantoin + Ammonia (R02922, EC 3.5.4.21). Catalysed by cytosine/creatinine deaminase: codA.
L-Glutamate 5-semialdehyde <=> L-Glutamate. L-Glutamate 5-semialdehyde + NAD+ + H2O <=> L-Glutamate + NADH + H+ (R00245, EC 1.2.1.88). Catalysed by RHH-type transcriptional regulator, proline utilization regulon repressor / proline dehydrogenase / delta 1-pyrroline-5-carboxylate dehydrogenase: putA.
3'-Phosphoadenylyl sulfate <=> Adenylyl sulfate. 3'-Phosphoadenylyl sulfate + H2O <=> Adenylyl sulfate + Orthophosphate (R00508, EC 3.1.3.7). Catalysed by 3'(2'), 5'-bisphosphate nucleotidase: cysQ (PA5175).
sn-Glycerol 3-phosphate <=> Glycerone phosphate. sn-Glycerol 3-phosphate + NAD+ <=> Glycerone phosphate + NADH + H+ (R00842, EC 1.1.1.94). Catalysed by glycerol-3-phosphate dehydrogenase (NAD(P)+): gpsA (PA1614).
sn-Glycerol 3-phosphate <=> Glycerone phosphate. sn-Glycerol 3-phosphate + NADP+ <=> Glycerone phosphate + NADPH + H+ (R00844, EC 1.1.1.94). Catalysed by glycerol-3-phosphate dehydrogenase (NAD(P)+): gpsA.
sn-Glycerol 3-phosphate <=> Glycerol. ATP + Glycerol <=> ADP + sn-Glycerol 3-phosphate (R00847, EC 2.7.1.30). Catalysed by glycerol kinase: PA1487, PA3579, glpK (PA3582).
sn-Glycerol 3-phosphate <=> Glycerone phosphate. sn-Glycerol 3-phosphate + FAD <=> Glycerone phosphate + FADH2 (R00848, EC 1.1.5.3). Catalysed by glycerol-3-phosphate dehydrogenase: PA1489, PA3025, glpD (PA3584).
sn-Glycerol 3-phosphate <=> 1-Acyl-sn-glycerol 3-phosphate. Acyl phosphate + sn-Glycerol 3-phosphate <=> 1-Acyl-sn-glycerol 3-phosphate + Orthophosphate (R12241, EC 2.3.1.275). Catalysed by acyl phosphate:glycerol-3-phosphate acyltransferase: PA0581.
Acylglycerone phosphate <=> O-Alkylglycerone phosphate. Acylglycerone phosphate + Long-chain alcohol <=> O-Alkylglycerone phosphate + Long-chain acid anion (R04311, EC 2.5.1.26). Catalysed by alkyldihydroxyacetonephosphate synthase: PA3026.
1,2-Diacyl-sn-glycerol <=> Phosphatidate. ATP + 1,2-Diacyl-sn-glycerol <=> ADP + Phosphatidate (R02240, EC 2.7.1.107). Catalysed by diacylglycerol kinase (ATP): dgkA (PA3603).
N-Acetyl-D-glucosamine 6-phosphate <=> D-Glucosamine 6-phosphate. N-Acetyl-D-glucosamine 6-phosphate + H2O <=> D-Glucosamine 6-phosphate + Acetate (R02059, EC 3.5.1.25). Catalysed by N-acetylglucosamine-6-phosphate deacetylase: PA3758.
3-(Methylthio)propanoate <=> 1,2-Dihydroxy-5-(methylthio)pent-1-en-3-one. 1,2-Dihydroxy-5-(methylthio)pent-1-en-3-one + Oxygen <=> 3-(Methylthio)propanoate + Formate + CO (R07363, EC 1.13.11.53). Catalysed by 1,2-dihydroxy-3-keto-5-methylthiopentene dioxygenase: PA1684.
1-Aminocyclopropane-1-carboxylate <=> 2-Oxobutanoate. 1-Aminocyclopropane-1-carboxylate + H2O <=> 2-Oxobutanoate + Ammonia (R00997, EC 3.5.99.7). Catalysed by 1-aminocyclopropane-1-carboxylate deaminase: PA3089a.
Ethanolamine <=> Acetaldehyde. Ethanolamine <=> Acetaldehyde + Ammonia (R00749, EC 4.3.1.7). Catalysed by ethanolamine ammonia-lyase large subunit: eutB (PA4024); ethanolamine ammonia-lyase small subunit: PA4025.
CDP-diacylglycerol <=> Phosphatidylglycerophosphate. CDP-diacylglycerol + sn-Glycerol 3-phosphate <=> CMP + Phosphatidylglycerophosphate (R01801, EC 2.7.8.5). Catalysed by CDP-diacylglycerol---glycerol-3-phosphate 3-phosphatidyltransferase: PA2541, pgsA (PA2584).
Phosphatidylglycerophosphate <=> Phosphatidylglycerol. Phosphatidylglycerophosphate + H2O <=> Phosphatidylglycerol + Orthophosphate (R02029, EC 3.1.3.27). Catalysed by phosphatidylglycerophosphatase A: pgpA (PA4050).
Cardiolipin <=> Phosphatidylglycerol. 2 Phosphatidylglycerol <=> Cardiolipin + Glycerol (R07390, EC 2.7.8.-). Catalysed by cardiolipin synthase A/B: PA2155, PA4339, cls (PA5394).
Cardiolipin <=> Phosphatidylglycerol. Phosphatidylglycerol + Phosphatidylethanolamine <=> Cardiolipin + Ethanolamine (R11062, EC 2.7.8.-). Catalysed by cardiolipin synthase C: PA5310.
D-Glucose 6-phosphate <=> D-Glucose. ATP + D-Glucose <=> ADP + D-Glucose 6-phosphate (R00299, EC 2.7.1.2). Catalysed by glucokinase: glk.
D-Glucose 6-phosphate <=> D-Fructose 6-phosphate (R00771, EC 5.3.1.9). Catalysed by glucose-6-phosphate isomerase: pgi.
Glutathione <=> Cys-Gly. Glutathione + H2O <=> Cys-Gly + L-Glutamate (R00494, EC 3.4.19.13). Catalysed by gamma-glutamyltranspeptidase / glutathione hydrolase: PA0164, PA0361, ggt (PA1338).
Cys-Gly <=> Glycine + L-Cysteine. Cys-Gly + H2O <=> L-Cysteine + Glycine (R00899, EC 3.4.11.1, 3.4.11.2). Catalysed by leucyl aminopeptidase: pepA (PA3831); aminopeptidase N: pepN (PA3083).
Glutathione <=> (5-L-Glutamyl)-L-amino acid. Glutathione + L-Amino acid <=> Cys-Gly + (5-L-Glutamyl)-L-amino acid (R01262, EC 2.3.2.2). Catalysed by gamma-glutamyltranspeptidase / glutathione hydrolase: PA0164, PA0361, ggt.
Glutathione <=> R-S-Glutathione. RX + Glutathione <=> Halide + R-S-Glutathione (R03522, EC 2.5.1.18). Catalysed by glutathione S-transferase: PA0473, PA1466, PA1655, PA1890, PA2813, PA2821, PA3035, PA4401.
R-S-Glutathione <=> R-S-Cysteinylglycine. R-S-Glutathione + H2O <=> R-S-Cysteinylglycine + L-Glutamate (R03916, EC 2.3.2.2). Catalysed by gamma-glutamyltranspeptidase / glutathione hydrolase: PA0164, PA0361, ggt.
R-S-Cysteinylglycine <=> S-Substituted L-cysteine. R-S-Cysteinylglycine + H2O <=> S-Substituted L-cysteine + Glycine (R04951, EC 3.4.11.1, 3.4.11.2). Catalysed by leucyl aminopeptidase: pepA; aminopeptidase N: pepN.
Glutathione disulfide <=> Glutathione. 2 Glutathione + NADP+ <=> Glutathione disulfide + NADPH + H+ (R00115, EC 1.8.1.7). Catalysed by glutathione reductase (NADPH): gor (PA2025).
Glutathione disulfide <=> Glutathione. Hydrogen peroxide + 2 Glutathione <=> Glutathione disulfide + 2 H2O (R00274, EC 1.11.1.9). Catalysed by glutathione peroxidase: PA0838, PA1287, PA2826.
L-Fuculose 1-phosphate <=> Glycerone phosphate. L-Fuculose 1-phosphate <=> Glycerone phosphate + (S)-Lactaldehyde (R02262, EC 4.1.2.17). Catalysed by L-fuculose-phosphate aldolase: PA0224.
Nitroalkane <=> Nitrite. Ethylnitronate + Oxygen + Reduced FMN <=> Acetaldehyde + Nitrite + FMN + H2O (R00025, EC 1.13.12.16). Catalysed by nitronate monooxygenase: PA0660, PA4202.
Peptide <=> L-Proline. Peptide + H2O <=> L-Proline + Peptide (R00135, EC 3.4.11.5). Catalysed by proline iminopeptidase: PA5080.
4-Hydroxy-2-oxoglutarate <=> Glyoxylate. 4-Hydroxy-2-oxoglutarate <=> Pyruvate + Glyoxylate (R00470, EC 4.1.3.42). Catalysed by 2-dehydro-3-deoxyphosphogluconate aldolase / (4S)-4-hydroxy-2-oxoglutarate aldolase: PA3131, PA3181.
L-Asparagine <=> L-Aspartate. L-Asparagine + H2O <=> L-Aspartate + Ammonia (R00485, EC 3.5.1.1, 3.5.1.38). Catalysed by L-asparaginase: ansA (PA2253); glutamin-(asparagin-)ase: ansB.
L-Asparagine <=> L-Aspartate. ATP + L-Aspartate + L-Glutamine + H2O <=> AMP + Diphosphate + L-Asparagine + L-Glutamate (R00578, EC 6.3.5.4). Catalysed by asparagine synthase (glutamine-hydrolysing): phzH (PA0051), PA2084, PA3459.
ITP <=> IMP. ITP + H2O <=> IMP + Diphosphate (R00720, EC 3.6.1.66). Catalysed by XTP/dITP diphosphohydrolase: PA0387; nucleoside triphosphate diphosphatase: PA0935.
ITP <=> IDP. ATP + IDP <=> ADP + ITP (R00722, EC 2.7.4.6). Catalysed by nucleoside-diphosphate kinase: ndk.
Ethanol <=> Acetaldehyde. Ethanol + NADP+ <=> Acetaldehyde + NADPH + H+ (R00746, EC 1.1.1.2). Catalysed by alcohol dehydrogenase (NADP+): PA2275.
Ethanol <=> Acetaldehyde. Ethanol + NAD+ <=> Acetaldehyde + NADH + H+ (R00754, EC 1.1.1.1). Catalysed by S-(hydroxymethyl)glutathione dehydrogenase / alcohol dehydrogenase: adhC; alcohol dehydrogenase, propanol-preferring: adhA; alcohol / (R,R)-butanediol / aldehyde dehydrogenase: PA2119.
Mannitol <=> D-Fructose. Mannitol + NAD+ <=> D-Fructose + NADH + H+ (R00868, EC 1.1.1.67). Catalysed by mannitol 2-dehydrogenase: mtlD (PA2342).
D-Ribose <=> D-Ribose 5-phosphate. ATP + D-Ribose <=> ADP + D-Ribose 5-phosphate (R01051, EC 2.7.1.15). Catalysed by ribokinase: rbsK (PA1950).
ADP-ribose <=> D-Ribose 5-phosphate. ADP-ribose + H2O <=> AMP + D-Ribose 5-phosphate (R01054, EC 3.6.1.13, 3.6.1.-). Catalysed by ADP-ribose diphosphatase: aspP (PA4971); ADP compounds hydrolase: PA5176.
O-Acetyl-L-homoserine <=> L-Homocysteine. O-Acetyl-L-homoserine + Hydrogen sulfide <=> L-Homocysteine + Acetate (R01287, EC 2.5.1.49). Catalysed by O-acetylhomoserine (thiol)-lyase: metY.
2-Oxosuccinamate <=> Oxaloacetate. 2-Oxosuccinamate + H2O <=> Oxaloacetate + Ammonia (R00348, EC 3.5.1.3). Catalysed by omega-amidase: PA3797.
Acyl-[acyl-carrier protein] <=> trans-2,3-Dehydroacyl-[acyl-carrier protein]. Acyl-[acyl-carrier protein] + NADP+ <=> trans-2,3-Dehydroacyl-[acyl-carrier protein] + NADPH + H+ (R01404, EC 1.3.1.10). Catalysed by enoyl-[acyl-carrier protein] reductase I: fabI.
5-Methylcytosine <=> Thymine. 5-Methylcytosine + H2O <=> Thymine + Ammonia (R01411, EC 3.5.4.1). Catalysed by cytosine/creatinine deaminase: codA.
Cob(I)alamin <=> Cobamide coenzyme. ATP + Cob(I)alamin <=> Triphosphate + Cobamide coenzyme (R01492, EC 2.5.1.17). Catalysed by cob(I)alamin adenosyltransferase: PA4399; cob(I)alamin adenosyltransferase: cobO.
2-Amino-2-deoxy-D-gluconate <=> 2-Dehydro-3-deoxy-D-gluconate. 2-Amino-2-deoxy-D-gluconate <=> 2-Dehydro-3-deoxy-D-gluconate + Ammonia (R01544, EC 4.3.1.9). Catalysed by glucosaminate ammonia-lyase: trxB2 (PA0849).
Deoxycytidine <=> dCMP. dCMP + H2O <=> Deoxycytidine + Orthophosphate (R01664, EC 3.1.3.5). Catalysed by 5'/3'-nucleotidase: surE.
Pyridoxal <=> Pyridoxamine. Pyridoxamine + H2O + Oxygen <=> Pyridoxal + Ammonia + Hydrogen peroxide (R01710, EC 1.4.3.5). Catalysed by pyridoxamine 5'-phosphate oxidase: pdxH.
Pyridoxal <=> Pyridoxine. Pyridoxine + Oxygen <=> Pyridoxal + Hydrogen peroxide (R01711, EC 1.4.3.5). Catalysed by pyridoxamine 5'-phosphate oxidase: pdxH.
(R)-S-Lactoylglutathione <=> (R)-Lactate. (R)-S-Lactoylglutathione + H2O <=> Glutathione + (R)-Lactate (R01736, EC 3.1.2.6). Catalysed by hydroxyacylglutathione hydrolase: PA0832, PA1813.
2-Keto-D-gluconic acid <=> D-Gluconic acid. D-Gluconic acid + NADP+ <=> 2-Keto-D-gluconic acid + NADPH + H+ (R01739, EC 1.1.1.215). Catalysed by glyoxylate/hydroxypyruvate/2-ketogluconate reductase: PA3896.

This pathway is Metabolic pathways - Pseudomonas aeruginosa PAO1.
KEGG pathway pae01100
